One carbon pool by folate in Chlamydophila psittaci (strain ATCC VR-125 / 6BC)
Subsystem of Path2Models BMID000000142074, a genome-scale metabolic model of Chlamydophila psittaci (strain ATCC VR-125 / 6BC). It holds 21 reactions and 8 genes.
The model assigns no subsystems; reactions are grouped by the KEGG pathway of their KEGG reaction, so a group may be only a fragment of its pathway. Arrows are two-way because the pipeline did not curate directions.

reaction | equation | compartment | EC | gene rule | PMID
MNXR2619_i: 5,10-Methylenetetrahydrofolate:glycine hydroxymethyltransferase | (6R)-5,10-methylenetetrahydrofolate + H2O + glycine <=> L-serine + (6S)-5,6,7,8-tetrahydrofolate | intracellular | 2.1.2.1 | G5O_RS06310 [G5O_0255] or MetaCyc_GC1A_268_MONOMER | -
MNXR14705_i: 5,6,7,8-tetrahydrofolate:NAD+ oxidoreductase | H(+) + NADH(2-) + dihydrofolate(2-) <=> (6S)-5,6,7,8-tetrahydrofolate + NAD(+) | intracellular | 1.5.1.3 | G5O_RS10155 [G5O_1050] | -
MNXR14999_i: dihydrofolate:NAD+ oxidoreductase | H(+) + NADH(2-) + folate <=> dihydrofolate(2-) + NAD(+) | intracellular | 1.5.1.3 | G5O_RS10155 [G5O_1050] | -
MNXR1561_i: 5,6,7,8-tetrahydrofolate:NADP+ oxidoreductase | H(+) + dihydrofolate(2-) + NADPH <=> NADP(+) + (6S)-5,6,7,8-tetrahydrofolate | intracellular | 1.5.1.3 | G5O_RS10155 [G5O_1050] or MetaCyc_GC1A_1049_MONOMER | -
MNXR2269_i: dihydrofolate:NADP+ oxidoreductase | H(+) + NADPH + folate <=> dihydrofolate(2-) + NADP(+) | intracellular | 1.5.1.3 | G5O_RS10155 [G5O_1050] | -
MNXR5095_i: 5,10-Methylenetetrahydrofolate:dUMP C-methyltransferase | (6R)-5,10-methylenetetrahydrofolate + dUMP <=> dTMP + dihydrofolate(2-) | intracellular | 2.1.1.45 | - | -
MNXR3642_i: 5,10-methylenetetrahydrofolate:NADP+ oxidoreductase | (6R)-5,10-methylenetetrahydrofolate + NADP(+) <=> (6R)-5,10-methenyltetrahydrofolate + NADPH | intracellular | 1.5.1.5 | folD [G5O_0484] or MetaCyc_GC1A_898_MONOMER | -
MNXR3641_i: 5,10-Methenyltetrahydrofolate 5-hydrolase (decyclizing) | H2O + (6R)-5,10-methenyltetrahydrofolate <=> H(+) + 10-formyltetrahydrofolate(2-) | intracellular | 3.5.4.9, 6.3.4.3 | folD [G5O_0484] | -
MNXR55425_i: 10-Formyltetrahydrofolate:L-methionyl-tRNA N-formyltransferase | (6S)-5,6,7,8-tetrahydrofolate + N-formylmethionyl-tRNA(fMet) <=> 10-formyltetrahydrofolate(2-) + Met-tRNA(Met) | intracellular | 2.1.2.9 | fmt [G5O_0108] | -
MNXR2319_i: Formate:tetrahydrofolate ligase (ADP-forming) | ATP + formate + (6S)-5,6,7,8-tetrahydrofolate <=> 10-formyltetrahydrofolate(2-) + ADP + phosphate | intracellular | 3.5.4.9, 6.3.4.3 | - | -
MNXR2317_i: 10-Formyltetrahydrofolate amidohydrolase | H2O + 10-formyltetrahydrofolate(2-) <=> H(+) + formate + (6S)-5,6,7,8-tetrahydrofolate | intracellular | 3.5.1.10 | - | -
MNXR14706_i: 5,6,7,8-tetrahydrofolate:NAD+ oxidoreductase | 2 H(+) + 2 NADH(2-) + folate <=> (6S)-5,6,7,8-tetrahydrofolate + 2 NAD(+) | intracellular | 1.5.1.3 | G5O_RS10155 [G5O_1050] | -
MNXR3643_i: 5,10-methylenetetrahydrofolate:NAD+ oxidoreductase | (6R)-5,10-methylenetetrahydrofolate + NAD(+) <=> NADH(2-) + (6R)-5,10-methenyltetrahydrofolate | intracellular | 1.5.1.15, 1.5.1.5 | folD [G5O_0484] | -
MNXR55443_i: 5-Formyltetrahydrofolate cyclo-ligase (ADP-forming) | H(+) + ATP + 5-Formyltetrahydrofolate <=> H(+) + (6R)-5,10-methenyltetrahydrofolate + ADP + phosphate | intracellular | 6.3.3.2 | G5O_RS10135 [G5O_1046] | -
MNXR3644_i: 5-methyltetrahydrofolate:NAD+ oxidoreductase | H(+) + NADH(2-) + (6R)-5,10-methylenetetrahydrofolate <=> 5-methyltetrahydrofolate(2-) + NAD(+) | intracellular | 1.5.1.20 | - | -
MNXR15078_i: Trimethylsulfonium:tetrahydrofolate N-methyltransferase | H(+) + 5-methyltetrahydrofolate(2-) + dimethyl sulfide <=> trimethylsulfonium + (6S)-5,6,7,8-tetrahydrofolate | intracellular | 2.1.1.19 | - | -
MNXR14707_i: 5,6,7,8-tetrahydrofolate:NADP+ oxidoreductase | 2 H(+) + 2 NADPH + folate <=> 2 NADP(+) + (6S)-5,6,7,8-tetrahydrofolate | intracellular | 1.5.1.3 | G5O_RS10155 [G5O_1050] | -
MNXR14750_i: 5,10-Methylenetetrahydrofolate:D-alanine 2-hydroxymethyltransferase | D-alanine zwitterion + (6R)-5,10-methylenetetrahydrofolate + H2O <=> 2-methylserine zwitterion + (6S)-5,6,7,8-tetrahydrofolate | intracellular | 2.1.2.7 | G5O_RS06310 [G5O_0255] | -
MNXR55550_i: S-aminomethyldihydrolipoylprotein:(6S)-tetrahydrofolate aminomethyltransferase (ammonia-forming) | NH4(+) + dihydrolipoylprotein + (6R)-5,10-methylenetetrahydrofolate <=> (6S)-5,6,7,8-tetrahydrofolate + S(8)-aminomethyldihydrolipoylprotein | intracellular | 2.1.2.10 | G5O_RS06310 [G5O_0255] | -
MNXR3495_i: 5-Methyltetrahydrofolate:L-homocysteine S-methyltransferase | L-methionine zwitterion + (6S)-5,6,7,8-tetrahydrofolate <=> homocysteine zwitterion + 5-methyltetrahydrofolate(2-) | intracellular | 2.1.1.13, 2.1.1.14 | - | -
MNXR8683_i: 5-methyltetrahydrofolate:ferredoxin oxidoreductase | 2 H(+) + 2 reduced ferredoxin + (6R)-5,10-methylenetetrahydrofolate <=> 2 oxidized ferredoxin + 5-methyltetrahydrofolate(2-) | intracellular | 1.5.7.1 | - | -